Cardiolipin Biosynthesis CL(10:0/i-14:0/i-14:0/i-18:0) (SMP0181259, PW182951)

Organism: Homo sapiens
Category: Metabolic

Summary:
Cardiolipin (CL) is an important component of the inner mitochondrial membrane where it constitutes about 20% of the total lipid composition. It is essential for the optimal function of numerous enzymes that are involved in mitochondrial energy metabolism (Wikipedia). Cardiolipin biosynthesis occurs mainly in the mitochondria, but there also exists an alternative synthesis route for CDP-diacylglycerol that takes place in the endoplasmic reticulum. This second route may supplement this pathway. All membrane-localized enzymes are coloured dark green in the image. First, dihydroxyacetone phosphate (or glycerone phosphate) from glycolysis is used by the cytosolic enzyme glycerol-3-phosphate dehydrogenase [NAD(+)] to synthesize sn-glycerol 3-phosphate. Second, the mitochondrial outer membrane enzyme glycerol-3-phosphate acyltransferase esterifies an acyl-group to the sn-1 position of sn-glycerol 3-phosphate to form 1-acyl-sn-glycerol 3-phosphate (lysophosphatidic acid or LPA). Third, the enzyme 1-acyl-sn-glycerol-3-phosphate acyltransferase converts LPA into phosphatidic acid (PA or 1,2-diacyl-sn-glycerol 3-phosphate) by esterifying an acyl-group to the sn-2 position of the glycerol backbone. PA is then transferred to the inner mitochondrial membrane to continue cardiolipin synthesis. Fourth, magnesium-dependent phosphatidate cytidylyltransferase catalyzes the conversion of PA into CDP-diacylglycerol. Fifth, CDP-diacylglycerol--glycerol-3-phosphate 3-phosphatidyltransferase synthesizes phosphatidylglycerophosphate (PGP). Sixth, phosphatidylglycerophosphatase and protein-tyrosine phosphatase dephosphorylates PGP to form phosphatidylglycerol (PG). Last, cardiolipin synthase catalyzes the synthesis of cardiolipin by transferring a phosphatidyl group from a second CDP-diacylglycerol to PG. It requires a divalent metal cation cofactor.

Reactions among these elements:
1. Dihydroxyacetone phosphate + NADH => Glycerol 3-phosphate + NAD; catalysed by Glycerol-3-phosphate dehydrogenase [NAD(+)], cytoplasmic (GPD1)
2. Decanoyl-CoA + Glycerol 3-phosphate => Coenzyme A + LysoPA(10:0/0:0); catalysed by Glycerol-3-phosphate acyltransferase (GPAM), glycerol-3-phosphate acyltransferase
3. LysoPA(10:0/0:0) + Isotetradecanoyl-CoA => Coenzyme A + PA(10:0/i-14:0); catalysed by 1-Acyl-sn-glycerol-3-phosphate acyltransferase epsilon

Proteins:
Glycerol-3-phosphate dehydrogenase [NAD(+)], cytoplasmic (GPD1, P21695); 1-Acyl-sn-glycerol-3-phosphate acyltransferase epsilon (AGPAT5, Q9NUQ2); Phosphatidate cytidylyltransferase 2 (CDS2, O95674); CDP-diacylglycerol--glycerol-3-phosphate 3-phosphatidyltransferase, mitochondrial (PGS1, Q32NB8); Phosphatidylglycerophosphatase and protein-tyrosine phosphatase 1 (PTPMT1, Q8WUK0); Cardiolipin synthase (CRLS1, Q9UJA2); Glycerol-3-phosphate acyltransferase

Genes in the diagram:
GPAM

Metabolites:
CDP-DG(i-14:0/i-18:0); Coenzyme A; Cytidine monophosphate; Cytidine triphosphate; Decanoyl-CoA; Dihydroxyacetone phosphate; Glycerol 3-phosphate; Hydrogen Ion; Isotetradecanoyl-CoA; LysoPA(10:0/0:0); NAD; NADH; PA(10:0/i-14:0); PG(16:0/16:0); Phosphate; Pyrophosphate; Water

References:
PMID 16678169, PMID 21173190, PMID 22409430, PMID 16460752, PMID 24549054, PMID 7772607, PMID 14702039, PMID 17974005